# Cardiolipin Biosynthesis CL(16:0/22:5(4Z,7Z,10Z,13Z,16Z)/20:4(5Z,8Z,11Z,14Z)/20:3(11Z,14Z,17Z)) (SMP0207940)

Organism: Homo sapiens
Category: Metabolite Pathway / Metabolic

## Summary
Cardiolipin (CL) is an important component of the inner mitochondrial membrane where it constitutes about 20% of the total lipid composition. It is essential for the optimal function of numerous enzymes that are involved in mitochondrial energy metabolism (Wikipedia). Cardiolipin biosynthesis occurs mainly in the mitochondria, but there also exists an alternative synthesis route for CDP-diacylglycerol that takes place in the endoplasmic reticulum. This second route may supplement this pathway. All membrane-localized enzymes are coloured dark green in the image. First, dihydroxyacetone phosphate (or glycerone phosphate) from glycolysis is used by the cytosolic enzyme glycerol-3-phosphate dehydrogenase [NAD(+)] to synthesize sn-glycerol 3-phosphate. Second, the mitochondrial outer membrane enzyme glycerol-3-phosphate acyltransferase esterifies an acyl-group to the sn-1 position of sn-glycerol 3-phosphate to form 1-acyl-sn-glycerol 3-phosphate (lysophosphatidic acid or LPA). Third, the enzyme 1-acyl-sn-glycerol-3-phosphate acyltransferase converts LPA into phosphatidic acid (PA or 1,2-diacyl-sn-glycerol 3-phosphate) by esterifying an acyl-group to the sn-2 position of the glycerol backbone. PA is then transferred to the inner mitochondrial membrane to continue cardiolipin synthesis. Fourth, magnesium-dependent phosphatidate cytidylyltransferase catalyzes the conversion of PA into CDP-diacylglycerol. Fifth, CDP-diacylglycerol--glycerol-3-phosphate 3-phosphatidyltransferase synthesizes phosphatidylglycerophosphate (PGP). Sixth, phosphatidylglycerophosphatase and protein-tyrosine phosphatase dephosphorylates PGP to form phosphatidylglycerol (PG). Last, cardiolipin synthase catalyzes the synthesis of cardiolipin by transferring a phosphatidyl group from a second CDP-diacylglycerol to PG. It requires a divalent metal cation cofactor.

## Proteins
Glycerol-3-phosphate dehydrogenase [NAD(+)], cytoplasmic (GPD1, P21695); 1-Acyl-sn-glycerol-3-phosphate acyltransferase epsilon (AGPAT5, Q9NUQ2); Phosphatidate cytidylyltransferase 2 (CDS2, O95674); CDP-diacylglycerol--glycerol-3-phosphate 3-phosphatidyltransferase, mitochondrial (PGS1, Q32NB8); Phosphatidylglycerophosphatase and protein-tyrosine phosphatase 1 (PTPMT1, Q8WUK0); Cardiolipin synthase (CRLS1, Q9UJA2); Glycerol-3-phosphate acyltransferase

## Genes in the diagram
GPAM

## Metabolites
CDP-DG(16:0/22:5(4Z,7Z,10Z,13Z,16Z)); Coenzyme A; Cytidine monophosphate; Cytidine triphosphate; Dihydroxyacetone phosphate; Glycerol 3-phosphate; Hydrogen Ion; LysoPA(16:0/0:0); NAD; NADH; Osbondoyl-CoA; PA(16:0/22:5(4Z,7Z,10Z,13Z,16Z)); PG(16:0/16:0); PGP(16:0/22:5(4Z,7Z,10Z,13Z,16Z)); Phosphate; Pyrophosphate; Water

## Reactions among these elements
1. Dihydroxyacetone phosphate + NADH => Glycerol 3-phosphate + NAD; catalyst: Glycerol-3-phosphate dehydrogenase [NAD(+)], cytoplasmic (GPD1)
2. LysoPA(16:0/0:0) + Osbondoyl-CoA => PA(16:0/22:5(4Z,7Z,10Z,13Z,16Z)) + Coenzyme A; catalyst: 1-Acyl-sn-glycerol-3-phosphate acyltransferase epsilon (AGPAT5)
3. Cytidine triphosphate + PA(16:0/22:5(4Z,7Z,10Z,13Z,16Z)) => Pyrophosphate + CDP-DG(16:0/22:5(4Z,7Z,10Z,13Z,16Z)); catalyst: Phosphatidate cytidylyltransferase 2 (CDS2)
4. CDP-DG(16:0/22:5(4Z,7Z,10Z,13Z,16Z)) + Glycerol 3-phosphate => PGP(16:0/22:5(4Z,7Z,10Z,13Z,16Z)) + Cytidine monophosphate; catalyst: CDP-diacylglycerol--glycerol-3-phosphate 3-phosphatidyltransferase, mitochondrial (PGS1)

## References
PMID 16678169, PMID 21173190, PMID 22409430, PMID 18238778, PMID 16460752, PMID 24549054, PMID 7772607, PMID 14702039, PMID 17974005